De Novo Triacylglycerol Biosynthesis TG(20:1(11Z)/14:0/22:4(7Z,10Z,13Z,16Z)) (PW156931)

Organism: Bos taurus
Category: Metabolic
Propagated by homology from PW023449

Description:
A triglyceride (TG, triacylglycerol, TAG, or triacylglyceride) is an ester derived from glycerol and three fatty acids. Triglycerides are the main constituents of body fat in humans and other animals, as well as vegetable fat. They are also present in the blood to enable the bidirectional transference of adipose fat and blood glucose from the liver, and are a major component of human skin oils. (Wikipedia) De novo biosynthesis of triglycerides is also known as the phosphatidic acid pathway, and it is mainly associated with the liver and adipose tissue. All membrane-localized enzymes are coloured dark green in the image. First, dihydroxyacetone phosphate (or glycerone phosphate) from glycolysis is used by the cytosolic enzyme glycerol-3-phosphate dehydrogenase [NAD(+)] to synthesize sn-glycerol 3-phosphate. Second, the mitochondrial outer membrane enzyme glycerol-3-phosphate acyltransferase esterifies an acyl-group to the sn-1 position of sn-glycerol 3-phosphate to form 1-acyl-sn-glycerol 3-phosphate (lysophosphatidic acid or LPA). The next three steps are localized to the endoplasmic reticulum membrane. The enzyme 1-acyl-sn-glycerol-3-phosphate acyltransferase converts LPA into phosphatidic acid (1,2-diacyl-sn-glycerol 3-phosphate) by esterifying an acyl-group to the sn-2 position of the glycerol backbone. Next, magnesium-dependent phosphatidate phosphatase catalyzes the conversion of phosphatidic acid into diacylglycerol. Last, the enzyme diacylglycerol O-acyltransferase synthesizes triacylglycerol from diacylglycerol and a fatty acyl-CoA.

Proteins:
Glycerol-3-phosphate dehydrogenase [NAD(+)], cytoplasmic (GPD1, Q5EA88)

Metabolites:
Adrenoyl-CoA; Coenzyme A; DG(20:1(11Z)/14:0/0:0); Dihydroxyacetone phosphate; Glycerol 3-phosphate; Gondoyl-CoA; Hydrogen Ion; LysoPA(20:1(11Z)/0:0); NAD; NADH; PA(20:1(11Z)/14:0); Phosphate; Tetradecanoyl-CoA ; TG(20:1(11Z)/14:0/22:4(7Z,10Z,13Z,16Z)); Water

Reactions among these elements:
1. Dihydroxyacetone phosphate + NADH => Glycerol 3-phosphate + NAD; enzyme: Glycerol-3-phosphate dehydrogenase [NAD(+)], cytoplasmic (GPD1)
2. Gondoyl-CoA + Glycerol 3-phosphate => Coenzyme A + LysoPA(20:1(11Z)/0:0); enzyme: Glycerol-3-phosphate acyltransferase (GNPAT)
3. LysoPA(20:1(11Z)/0:0) + Tetradecanoyl-CoA  => Coenzyme A + PA(20:1(11Z)/14:0); enzyme: 1-Acyl-sn-glycerol-3-phosphate acyltransferase
4. PA(20:1(11Z)/14:0) + Water => DG(20:1(11Z)/14:0/0:0) + Phosphate; enzyme: Phosphatidate phosphatase
5. DG(20:1(11Z)/14:0/0:0) + Adrenoyl-CoA => TG(20:1(11Z)/14:0/22:4(7Z,10Z,13Z,16Z)) + Coenzyme A; enzyme: Diacylglycerol O-acyltransferase